Staphylococcus_aureus_subsp._aureus_N315_SEED_model (yw595/SEED): De Novo Purine Biosynthesis
Organism: Staphylococcus aureus subsp. aureus N315
11 reactions and 13 genes.

reaction | equation | compartment | EC | gene rule | PMID
rxn00770: ATP:D-ribose-5-phosphate pyrophosphotransferase | ATP + ribose-5-phosphate <=> AMP + PRPP | cytosol | 2.7.6.1 | peg.471 | -
rxn00790: 5-Phosphoribosylamine:pyrophosphate phosphoribosyltransferase | H2O + L-Glutamine + PRPP => PPi + L-Glutamate + 5-Phosphoribosylamine | cytosol | 2.4.2.14 | peg.950 | -
rxn02895: 5-Phospho-D-ribosylamine:glycine ligase (ADP-forming) | ATP + Glycine + 5-Phosphoribosylamine => ADP + Phosphate + H+ + GAR | cytosol | 6.3.4.13 | peg.2653 | -
rxn03004: 10-Formyltetrahydrofolate:5'-phosphoribosylglycinamide | 10-Formyltetrahydrofolate + GAR <=> H+ + Tetrahydrofolate + N-Formyl-GAR | cytosol | 2.1.2.2 | peg.952 | -
rxn03137: 10-Formyltetrahydrofolate:5'-phosphoribosyl-5-amino-4- | 10-Formyltetrahydrofolate + AICAR <=> Tetrahydrofolate + FAICAR | cytosol | 2.1.2.3 | peg.953 | -
rxn00832: IMP 1,2-hydrolase (decyclizing) | H2O + IMP <=> FAICAR | cytosol | 2.1.2.3, 3.5.4.10 | peg.953 | -
rxn03084: 5'-Phosphoribosylformylglycinamide:L-glutamine amido-ligase | H2O + ATP + L-Glutamine + N-Formyl-GAR => ADP + Phosphate + L-Glutamate + H+ + 5'-Phosphoribosylformylglycinamidine | cytosol | 6.3.5.3 | peg.947 and peg.948 and peg.949 | -
rxn02937: 2-(Formamido)-N1-(5-phosphoribosyl)acetamidine cyclo-ligase | ATP + 5'-Phosphoribosylformylglycinamidine <=> ADP + Phosphate + H+ + AIR | cytosol | 6.3.3.1 | peg.951 | -
rxn02938: 1-(5-Phospho-D-ribosyl)-5-amino-4-imidazolecarboxylate carboxy-lyase | H+ + 5'-Phosphoribosyl-4-carboxy-5-aminoimidazole => CO2 + AIR | cytosol | 4.1.1.21 | peg.944 and peg.945 | -
rxn03147: 1-(5-Phosphoribosyl)-5-amino-4-carboxyimidazole:L-aspartate ligase | ATP + L-Aspartate + 5'-Phosphoribosyl-4-carboxy-5-aminoimidazole => ADP + Phosphate + 2 H+ + SAICAR | cytosol | 6.3.2.6 | peg.946 | -
rxn03136: 1-(5'-Phosphoribosyl)-5-amino-4-(N-succinocarboxamide)-imidazole | SAICAR <=> Fumarate + AICAR | cytosol | 4.3.2.2 | peg.1777 | -